Pathway: Biosynthesis of secondary metabolites - Pseudomonas sp. NC02 (part 3 of 3)
KEGG pathway psnc01110
Organism: Pseudomonas sp. NC02 (Prokaryotes > Bacteria > other Gammaproteobacteria > Pseudomonas)
Projected from a reference pathway through KEGG orthologs, so not all of it need apply to this organism.
Only part of this genome's gene assignments is listed here.

## Further reactions
- L-Ornithine <=> Putrescine. L-Ornithine <=> Putrescine + CO2 (R00670, EC 4.1.1.17). Catalysed by ornithine decarboxylase: C0058_27785.
- L-Ornithine <=> L-Proline. L-Ornithine <=> L-Proline + Ammonia (R00671, EC 4.3.1.12). Catalysed by ornithine cyclodeaminase: C0058_21890.
- sn-Glycerol 3-phosphate <=> Glycerone phosphate. sn-Glycerol 3-phosphate + NAD+ <=> Glycerone phosphate + NADH + H+ (R00842, EC 1.1.1.94). Catalysed by glycerol-3-phosphate dehydrogenase (NAD(P)+): C0058_23060.
- sn-Glycerol 3-phosphate <=> Glycerone phosphate. sn-Glycerol 3-phosphate + NADP+ <=> Glycerone phosphate + NADPH + H+ (R00844, EC 1.1.1.94). Catalysed by glycerol-3-phosphate dehydrogenase (NAD(P)+): C0058_23060.
- sn-Glycerol 3-phosphate <=> Glycerone phosphate. sn-Glycerol 3-phosphate + FAD <=> Glycerone phosphate + FADH2 (R00848, EC 1.1.5.3). Catalysed by glycerol-3-phosphate dehydrogenase: C0058_26335.
- sn-Glycerol 3-phosphate <=> 1-Acyl-sn-glycerol 3-phosphate. sn-Glycerol 3-phosphate + Acyl-CoA <=> 1-Acyl-sn-glycerol 3-phosphate + CoA (R00851, EC 2.3.1.15). Catalysed by glycerol-3-phosphate O-acyltransferase: C0058_06150.
- sn-Glycerol 3-phosphate <=> 1-Acyl-sn-glycerol 3-phosphate. Acyl phosphate + sn-Glycerol 3-phosphate <=> 1-Acyl-sn-glycerol 3-phosphate + Orthophosphate (R12241, EC 2.3.1.275). Catalysed by acyl phosphate:glycerol-3-phosphate acyltransferase: C0058_29540.
- D-Ribulose 5-phosphate <=> D-Xylulose 5-phosphate (R01529, EC 5.1.3.1). Catalysed by ribulose-phosphate 3-epimerase: C0058_29410.
- 2-Polyprenyl-6-methoxyphenol <=> 2-Polyprenyl-6-methoxy-1,4-benzoquinone. 2-Polyprenyl-6-methoxyphenol + Oxygen <=> 2-Polyprenyl-6-methoxy-1,4-benzoquinone + H2O (R08773, EC 1.14.13.-). Catalysed by 2-octaprenyl-6-methoxyphenol hydroxylase: C0058_31170.
- 2-Polyprenyl-6-methoxy-1,4-benzoquinone <=> 2-Polyprenyl-3-methyl-6-methoxy-1,4-benzoquinone. 2-Polyprenyl-6-methoxy-1,4-benzoquinone + S-Adenosyl-L-methionine <=> 2-Polyprenyl-3-methyl-6-methoxy-1,4-benzoquinone + S-Adenosyl-L-homocysteine (R08774). Catalysed by demethylmenaquinone methyltransferase / 2-methoxy-6-polyprenyl-1,4-benzoquinol methylase: C0058_01955.
- 2-Polyprenyl-3-methyl-6-methoxy-1,4-benzoquinone <=> 2-Polyprenyl-3-methyl-5-hydroxy-6-methoxy-1,4-benzoquinone. 2-Polyprenyl-3-methyl-6-methoxy-1,4-benzoquinone + Reduced acceptor + Oxygen <=> 2-Polyprenyl-3-methyl-5-hydroxy-6-methoxy-1,4-benzoquinone + Acceptor + H2O (R08775, EC 1.14.13.-). Catalysed by 3-demethoxyubiquinol 3-hydroxylase: C0058_29360.
- D-Fructose 1,6-bisphosphate <=> Glycerone phosphate + D-Glyceraldehyde 3-phosphate (R01068, EC 4.1.2.13). Catalysed by fructose-bisphosphate aldolase, class II: fba (C0058_30250).
- D-Glyceraldehyde 3-phosphate <=> Glycerone phosphate (R01015, EC 5.3.1.1). Catalysed by triosephosphate isomerase (TIM): C0058_04020.
- D-Glyceraldehyde 3-phosphate <=> 3-Phospho-D-glyceroyl phosphate. D-Glyceraldehyde 3-phosphate + Orthophosphate + NAD+ <=> 3-Phospho-D-glyceroyl phosphate + NADH + H+ (R01061, EC 1.2.1.12). Catalysed by glyceraldehyde 3-phosphate dehydrogenase (phosphorylating): C0058_08795, gap (C0058_25765).
- D-Glyceraldehyde 3-phosphate + D-Fructose 6-phosphate <=> D-Erythrose 4-phosphate + D-Xylulose 5-phosphate. D-Fructose 6-phosphate + D-Glyceraldehyde 3-phosphate <=> D-Erythrose 4-phosphate + D-Xylulose 5-phosphate (R01067, EC 2.2.1.1). Catalysed by transketolase: tkt (C0058_13350), tkt (C0058_30280).
- D-Glyceraldehyde 3-phosphate + Sedoheptulose 7-phosphate <=> D-Xylulose 5-phosphate + D-Ribose 5-phosphate. Sedoheptulose 7-phosphate + D-Glyceraldehyde 3-phosphate <=> D-Ribose 5-phosphate + D-Xylulose 5-phosphate (R01641, EC 2.2.1.1). Catalysed by transketolase: tkt.
- D-Ribose 5-phosphate <=> 5-Phospho-alpha-D-ribose 1-diphosphate. ATP + D-Ribose 5-phosphate <=> AMP + 5-Phospho-alpha-D-ribose 1-diphosphate (R01049, EC 2.7.6.1). Catalysed by ribose-phosphate pyrophosphokinase: C0058_04625.
- D-Ribose 5-phosphate <=> D-Ribulose 5-phosphate (R01056, EC 5.3.1.6). Catalysed by ribose 5-phosphate isomerase A: C0058_30870; ribose 5-phosphate isomerase B: rpiB (C0058_13435).
- D-Glyceraldehyde 3-phosphate + Sedoheptulose 7-phosphate <=> D-Erythrose 4-phosphate + D-Fructose 6-phosphate. Sedoheptulose 7-phosphate + D-Glyceraldehyde 3-phosphate <=> D-Erythrose 4-phosphate + D-Fructose 6-phosphate (R08575, EC 2.2.1.2). Catalysed by transaldolase: tal (C0058_08890).
- D-Fructose 6-phosphate <=> D-Fructose 1,6-bisphosphate. D-Fructose 1,6-bisphosphate + H2O <=> D-Fructose 6-phosphate + Orthophosphate (R00762, EC 3.1.3.11). Catalysed by fructose-1,6-bisphosphatase I: C0058_01770.
- 2-Oxoadipate <=> Glutaryl-CoA. 2-Oxoadipate + CoA + NAD+ <=> Glutaryl-CoA + CO2 + NADH + H+ (R01933, EC 1.2.1.-). Catalysed by dihydrolipoyl dehydrogenase: lpdA; 2-oxoglutarate dehydrogenase E2 component (dihydrolipoamide succinyltransferase): C0058_23155.
- Glutaryl-CoA <=> Crotonoyl-CoA. Glutaryl-CoA + Electron-transferring flavoprotein <=> Crotonoyl-CoA + Reduced electron-transferring flavoprotein + CO2 (R02488, EC 1.3.8.6). Catalysed by glutaryl-CoA dehydrogenase: C0058_00590.
- Indole <=> L-Tryptophan. L-Serine + Indole <=> L-Tryptophan + H2O (R00674, EC 4.2.1.20). Catalysed by tryptophan synthase alpha chain: C0058_00180; tryptophan synthase beta chain: trpB.
- Shikimate <=> 3-Dehydroshikimate. Shikimate + PQQ <=> 3-Dehydroshikimate + PQQH2 (R02415, EC 1.1.5.8). Catalysed by quinate dehydrogenase (quinone): C0058_29710.
- Urea <=> Urea-1-carboxylate. ATP + Urea + HCO3- <=> ADP + Orthophosphate + Urea-1-carboxylate (R00774, EC 6.3.4.6). Catalysed by urea/guanidine carboxylase: uca (C0058_07185).
- Urea-1-carboxylate <=> CO2. Urea-1-carboxylate + H2O <=> 2 CO2 + 2 Ammonia (R00005, EC 3.5.1.54). Catalysed by allophanate hydrolase: atzF (C0058_17675).
- L-Arginine <=> L-Citrulline. L-Arginine + H2O <=> L-Citrulline + Ammonia (R00552, EC 3.5.3.6). Catalysed by arginine deiminase: arcA (C0058_25315).
- L-Arginine <=> Agmatine. L-Arginine <=> Agmatine + CO2 (R00566, EC 4.1.1.19). Catalysed by arginine decarboxylase: C0058_15845; arginine decarboxylase: C0058_03175.
- Agmatine <=> N-Carbamoylputrescine. Agmatine + H2O <=> N-Carbamoylputrescine + Ammonia (R01416, EC 3.5.3.12). Catalysed by agmatine deiminase: aguA (C0058_01400).
- Prephenate <=> 3-(4-Hydroxyphenyl)pyruvate. Prephenate + NAD+ <=> 3-(4-Hydroxyphenyl)pyruvate + CO2 + NADH + H+ (R01728, EC 1.3.1.12). Catalysed by cyclohexadieny/prephenate dehydrogenase / 3-phosphoshikimate 1-carboxyvinyltransferase: C0058_09200.
- Isocitrate <=> Oxalosuccinate. Isocitrate + NADP+ <=> Oxalosuccinate + NADPH + H+ (R01899, EC 1.1.1.42). Catalysed by isocitrate dehydrogenase: C0058_20390, C0058_20395.
- Oxalosuccinate <=> 2-Oxoglutarate. Oxalosuccinate <=> 2-Oxoglutarate + CO2 (R00268, EC 1.1.1.42). Catalysed by isocitrate dehydrogenase: C0058_20390, C0058_20395.
- (S)-Malate <=> Oxaloacetate. (S)-Malate + Quinone <=> Oxaloacetate + Hydroquinone (R00361, EC 1.1.5.4). Catalysed by malate dehydrogenase (quinone): mqo (C0058_09005), mqo (C0058_27315).
- (S)-Malate <=> Fumarate. (S)-Malate <=> Fumarate + H2O (R01082, EC 4.2.1.2). Catalysed by fumarate hydratase, class I: C0058_25690; fumarate hydratase, class II: C0058_10035, aspA (C0058_27475).
- D-Glucose 1-phosphate <=> alpha-D-Glucose 6-phosphate (R00959, EC 5.4.2.2). Catalysed by phosphoglucomutase: C0058_16765; phosphomannomutase / phosphoglucomutase: C0058_31720.
- alpha-D-Glucose 6-phosphate <=> beta-D-Glucose 6-phosphate (R02739, EC 5.1.3.15, 5.3.1.9). Catalysed by glucose-6-phosphate 1-epimerase: C0058_32050; glucose-6-phosphate isomerase: C0058_04100.
- beta-D-Glucose 6-phosphate <=> D-Glucono-1,5-lactone 6-phosphate. beta-D-Glucose 6-phosphate + NADP+ <=> D-Glucono-1,5-lactone 6-phosphate + NADPH + H+ (R02736, EC 1.1.1.363, 1.1.1.49). Catalysed by glucose-6-phosphate 1-dehydrogenase: C0058_18210, zwf (C0058_25090).
- D-Glucono-1,5-lactone 6-phosphate <=> 6-Phospho-D-gluconate. D-Glucono-1,5-lactone 6-phosphate + H2O <=> 6-Phospho-D-gluconate (R02035, EC 3.1.1.31). Catalysed by 6-phosphogluconolactonase: pgl (C0058_25085); 6-phosphogluconolactonase: C0058_19840.
- 6-Phospho-D-gluconate <=> D-Ribulose 5-phosphate. 6-Phospho-D-gluconate + NADP+ <=> D-Ribulose 5-phosphate + CO2 + NADPH + H+ (R01528, EC 1.1.1.44). Catalysed by 6-phosphogluconate dehydrogenase: gnd (C0058_18215).
- 6-Phospho-D-gluconate <=> D-Ribulose 5-phosphate. 6-Phospho-D-gluconate + NAD+ <=> D-Ribulose 5-phosphate + CO2 + NADH + H+ (R10221, EC 1.1.1.343). Catalysed by 6-phosphogluconate dehydrogenase: gnd.
- beta-D-Glucose 6-phosphate <=> D-Glucono-1,5-lactone 6-phosphate. beta-D-Glucose 6-phosphate + NAD+ <=> D-Glucono-1,5-lactone 6-phosphate + NADH + H+ (R10907, EC 1.1.1.363). Catalysed by glucose-6-phosphate 1-dehydrogenase: C0058_18210, zwf.
- alpha-D-Glucose 6-phosphate <=> beta-D-Fructose 6-phosphate (R02740, EC 5.3.1.9). Catalysed by glucose-6-phosphate isomerase: C0058_04100.
- alpha-D-Glucose 6-phosphate <=> D-Fructose 6-phosphate (R13199, EC 5.3.1.9). Catalysed by glucose-6-phosphate isomerase: C0058_04100.
- D-Glucose 1-phosphate <=> D-Glucose 6-phosphate (R08639, EC 5.4.2.2). Catalysed by phosphoglucomutase: C0058_16765; phosphomannomutase / phosphoglucomutase: C0058_31720.
- D-Glucose 6-phosphate <=> D-Glucose. ATP + D-Glucose <=> ADP + D-Glucose 6-phosphate (R00299, EC 2.7.1.2). Catalysed by glucokinase: C0058_25755.
- D-Glucose <=> D-Glucono-1,5-lactone. D-Glucose + Quinone <=> D-Glucono-1,5-lactone + Hydroquinone (R00305, EC 1.1.5.9). Catalysed by glucose dehydrogenase: C0058_26620.
- D-Gluconic acid <=> 6-Phospho-D-gluconate. ATP + D-Gluconic acid <=> ADP + 6-Phospho-D-gluconate (R01737, EC 2.7.1.12). Catalysed by gluconokinase: C0058_24910.
- D-Glucose <=> D-Glucono-1,5-lactone. D-Glucose + Ubiquinone <=> D-Glucono-1,5-lactone + Ubiquinol (R06620, EC 1.1.5.2). Catalysed by quinoprotein glucose dehydrogenase: C0058_05260.
- D-Glucose 6-phosphate <=> D-Fructose 6-phosphate (R00771, EC 5.3.1.9). Catalysed by glucose-6-phosphate isomerase: C0058_04100.
- 1D-myo-Inositol 3-phosphate <=> myo-Inositol. 1D-myo-Inositol 3-phosphate + H2O <=> myo-Inositol + Orthophosphate (R01187, EC 3.1.3.25). Catalysed by myo-inositol-1(or 4)-monophosphatase: C0058_05510.
- myo-Inositol <=> 2,4,6/3,5-Pentahydroxycyclohexanone. myo-Inositol + NAD+ <=> 2,4,6/3,5-Pentahydroxycyclohexanone + NADH + H+ (R01183, EC 1.1.1.18). Catalysed by myo-inositol 2-dehydrogenase / D-chiro-inositol 1-dehydrogenase: iolG (C0058_17690), C0058_18695.
- Starch <=> D-Glucose 1-phosphate. Starch + Orthophosphate <=> Amylose + D-Glucose 1-phosphate (R02111, EC 2.4.1.1). Catalysed by glycogen phosphorylase: C0058_01755; 4-alpha-glucanotransferase: malQ (C0058_14610).
- Starch <=> Maltose + Dextrin. Starch <=> Dextrin + Maltose (R02112, EC 3.2.1.1). Catalysed by maltose alpha-D-glucosyltransferase / alpha-amylase: treS (C0058_14555).
- Maltodextrin <=> Maltose. Maltodextrin + H2O <=> Maltose (R11262, EC 3.2.1.1). Catalysed by maltose alpha-D-glucosyltransferase / alpha-amylase: treS.
- L-Homoserine <=> O-Succinyl-L-homoserine. Succinyl-CoA + L-Homoserine <=> CoA + O-Succinyl-L-homoserine (R01777, EC 2.3.1.46). Catalysed by homoserine O-acetyltransferase/O-succinyltransferase: C0058_30595.
- Succinate <=> Succinyl-CoA. ATP + Succinate + CoA <=> ADP + Orthophosphate + Succinyl-CoA (R00405, EC 6.2.1.5). Catalysed by succinyl-CoA synthetase alpha subunit: C0058_23140; succinyl-CoA synthetase beta subunit: C0058_23145.
- Succinate <=> Fumarate. Quinone + Succinate <=> Hydroquinone + Fumarate (R02164, EC 1.3.5.1). Catalysed by succinate dehydrogenase flavoprotein subunit: C0058_23170; succinate dehydrogenase iron-sulfur subunit: sdhB (C0058_23165); succinate dehydrogenase cytochrome b subunit: sdhC (C0058_23180); succinate dehydrogenase membrane anchor subunit: sdhD (C0058_23175).
- Succinate <=> Succinyl-CoA. Succinyl-CoA + Acetate <=> Acetyl-CoA + Succinate (R10343, EC 2.8.3.18). Catalysed by succinyl-CoA:acetate CoA-transferase: C0058_00565.
- L-Threonine <=> Glycine. L-Threonine <=> Glycine + Acetaldehyde (R00751, EC 4.1.2.48). Catalysed by threonine aldolase: C0058_24505, C0058_30005.
- L-Threonine <=> 2-Oxobutanoate. L-Threonine <=> 2-Oxobutanoate + Ammonia (R00996, EC 4.3.1.19). Catalysed by threonine dehydratase: ilvA; L-serine/L-threonine ammonia-lyase: C0058_15745.
- Penicillin <=> 6-Aminopenicillanate. Penicillin + H2O <=> Carboxylate + 6-Aminopenicillanate (R02170, EC 3.5.1.11). Catalysed by penicillin G amidase: C0058_30965.
- Fe-coproporphyrin III <=> Coproporphyrin III. Fe-coproporphyrin III + 2 H+ <=> Coproporphyrin III + Fe2+ (R11329, EC 4.99.1.9). Catalysed by protoporphyrin/coproporphyrin ferrochelatase: C0058_04745.
- Aminofructose 6-phosphate <=> Iminoerythrose 4-phosphate. Aminofructose 6-phosphate + D-Ribose 5-phosphate <=> Iminoerythrose 4-phosphate + Sedoheptulose 7-phosphate (R06590, EC 2.2.1.1). Catalysed by transketolase: tkt.
- AMP <=> ADP. ATP + AMP <=> 2 ADP (R00127, EC 2.7.4.3). Catalysed by adenylate kinase: C0058_06070.
- IMP <=> 1-(5'-Phosphoribosyl)-5-formamido-4-imidazolecarboxamide. IMP + H2O <=> 1-(5'-Phosphoribosyl)-5-formamido-4-imidazolecarboxamide (R01127, EC 3.5.4.10). Catalysed by phosphoribosylaminoimidazolecarboxamide formyltransferase / IMP cyclohydrolase: purH (C0058_03110).
- IMP <=> Xanthosine 5'-phosphate. IMP + NAD+ + H2O <=> Xanthosine 5'-phosphate + NADH + H+ (R01130, EC 1.1.1.205). Catalysed by IMP dehydrogenase: C0058_05655.
- Xanthosine 5'-phosphate <=> Xanthine. Xanthosine 5'-phosphate + Diphosphate <=> Xanthine + 5-Phospho-alpha-D-ribose 1-diphosphate (R02142, EC 2.4.2.22, 2.4.2.8). Catalysed by hypoxanthine phosphoribosyltransferase: C0058_27330; xanthine phosphoribosyltransferase: C0058_31605.
- Xanthosine 5'-phosphate <=> Xanthosine. Xanthosine 5'-phosphate + H2O <=> Xanthosine + Orthophosphate (R02719, EC 3.1.3.5). Catalysed by 5'-nucleotidase: C0058_09490; 5'/3'-nucleotidase: C0058_06375.
- Xanthosine <=> Xanthine. Xanthosine + Orthophosphate <=> Xanthine + alpha-D-Ribose 1-phosphate (R02297, EC 2.4.2.1). Catalysed by purine/pyrimidine-nucleoside phosphorylase: C0058_22580.
- L-Asparagine <=> L-Aspartate. L-Asparagine + H2O <=> L-Aspartate + Ammonia (R00485, EC 3.5.1.1, 3.5.1.38). Catalysed by L-asparaginase: C0058_32095; glutamin-(asparagin-)ase: C0058_10855.
- Sulfate <=> Adenylyl sulfate. ATP + Sulfate <=> Diphosphate + Adenylyl sulfate (R00529, EC 2.7.7.4). Catalysed by bifunctional enzyme CysN/CysC: C0058_04780; sulfate adenylyltransferase subunit 2: C0058_04775.
- L-Asparagine <=> L-Aspartate. ATP + L-Aspartate + L-Glutamine + H2O <=> AMP + Diphosphate + L-Asparagine + L-Glutamate (R00578, EC 6.3.5.4). Catalysed by asparagine synthase (glutamine-hydrolysing): asnB (C0058_09270), C0058_10010.
- N-Acetylornithine <=> L-Ornithine. N-Acetylornithine + H2O <=> Acetate + L-Ornithine (R00669, EC 3.5.1.16). Catalysed by acetylornithine deacetylase: argE (C0058_14020), C0058_31090.
- Ethanol <=> Acetaldehyde. Ethanol + NADP+ <=> Acetaldehyde + NADPH + H+ (R00746, EC 1.1.1.2). Catalysed by alcohol dehydrogenase (NADP+): C0058_12805, C0058_24010.
- Ethanol <=> Acetaldehyde. Ethanol + NAD+ <=> Acetaldehyde + NADH + H+ (R00754, EC 1.1.1.1). Catalysed by S-(hydroxymethyl)glutathione dehydrogenase / alcohol dehydrogenase: C0058_06355; alcohol dehydrogenase: C0058_07020, C0058_13140.
- 5-Phosphoribosylamine <=> 5-Phospho-alpha-D-ribose 1-diphosphate. 5-Phosphoribosylamine + Diphosphate + L-Glutamate <=> L-Glutamine + 5-Phospho-alpha-D-ribose 1-diphosphate + H2O (R01072, EC 2.4.2.14). Catalysed by amidophosphoribosyltransferase: C0058_10675.
- L-Leucine <=> 4-Methyl-2-oxopentanoate. L-Leucine + H2O + NAD+ <=> 4-Methyl-2-oxopentanoate + Ammonia + NADH + H+ (R01088, EC 1.4.1.9). Catalysed by leucine dehydrogenase: C0058_04975.
- L-Leucine <=> 4-Methyl-2-oxopentanoate. L-Leucine + 2-Oxoglutarate <=> 4-Methyl-2-oxopentanoate + L-Glutamate (R01090, EC 2.6.1.42). Catalysed by branched-chain amino acid aminotransferase: C0058_21870.
- Butanoyl-CoA <=> Crotonoyl-CoA. Butanoyl-CoA + NAD+ <=> Crotonoyl-CoA + NADH + H+ (R01171, EC 1.3.1.44). Catalysed by enoyl-[acyl-carrier protein] reductase / trans-2-enoyl-CoA reductase (NAD+): C0058_09065.
- Butanoyl-CoA <=> Crotonoyl-CoA. Butanoyl-CoA + FAD <=> FADH2 + Crotonoyl-CoA (R01175, EC 1.3.8.1, 1.3.8.7). Catalysed by butyryl-CoA dehydrogenase: C0058_16030; acyl-CoA dehydrogenase: C0058_08560, C0058_12320, C0058_17850, C0058_21360.
- alpha-D-Glucose <=> beta-D-Glucose (R01602, EC 5.1.3.3). Catalysed by aldose 1-epimerase: C0058_16345, C0058_21790.
- beta-D-Glucose <=> beta-D-Glucose 6-phosphate. ATP + beta-D-Glucose <=> ADP + beta-D-Glucose 6-phosphate (R01600, EC 2.7.1.2). Catalysed by glucokinase: C0058_25755.
- Apo-[acyl-carrier protein] <=> Acyl-carrier protein. CoA + Apo-[acyl-carrier protein] <=> Adenosine 3',5'-bisphosphate + Acyl-carrier protein (R01625, EC 2.7.8.7). Catalysed by enterobactin synthetase component D / holo-[acyl-carrier protein] synthase: C0058_24365.
- alpha-D-Glucose <=> alpha-D-Glucose 6-phosphate. ATP + alpha-D-Glucose <=> ADP + alpha-D-Glucose 6-phosphate (R01786, EC 2.7.1.2). Catalysed by glucokinase: C0058_25755.
- (S)-3-Hydroxybutanoyl-CoA <=> Acetoacetyl-CoA. (S)-3-Hydroxybutanoyl-CoA + NAD+ <=> Acetoacetyl-CoA + NADH + H+ (R01975, EC 1.1.1.35). Catalysed by 3-hydroxyacyl-CoA dehydrogenase / enoyl-CoA hydratase / 3-hydroxybutyryl-CoA epimerase: C0058_23915; 3-hydroxyacyl-CoA dehydrogenase / enoyl-CoA hydratase / 3-hydroxybutyryl-CoA epimerase / enoyl-CoA isomerase: fadB (C0058_08730).
- N-Acetylornithine <=> N-Acetyl-L-glutamate 5-semialdehyde. N-Acetylornithine + 2-Oxoglutarate <=> N-Acetyl-L-glutamate 5-semialdehyde + L-Glutamate (R02283, EC 2.6.1.11). Catalysed by acetylornithine/N-succinyldiaminopimelate aminotransferase: C0058_09080, C0058_29765.
- Prunasin <=> Mandelonitrile. Prunasin + H2O <=> Mandelonitrile + D-Glucose (R02558, EC 3.2.1.21). Catalysed by beta-glucosidase: C0058_06940, C0058_16400.
- (R,R)-Butane-2,3-diol <=> (R)-Acetoin. (R,R)-Butane-2,3-diol + NAD+ <=> (R)-Acetoin + NADH + H+ (R02946, EC 1.1.1.4). Catalysed by meso-butanediol dehydrogenase / (S,S)-butanediol dehydrogenase / diacetyl reductase: C0058_11810.
- Prunasin <=> Amygdalin. Prunasin + D-Glucose <=> Amygdalin + H2O (R02985, EC 3.2.1.21). Catalysed by beta-glucosidase: C0058_06940, C0058_16400.
- (S)-3-Hydroxybutanoyl-CoA <=> Crotonoyl-CoA. (S)-3-Hydroxybutanoyl-CoA <=> Crotonoyl-CoA + H2O (R03026, EC 4.2.1.17). Catalysed by enoyl-CoA hydratase: C0058_10095, C0058_16035; 3-hydroxyacyl-CoA dehydrogenase / enoyl-CoA hydratase / 3-hydroxybutyryl-CoA epimerase: C0058_23915; 3-hydroxyacyl-CoA dehydrogenase / enoyl-CoA hydratase / 3-hydroxybutyryl-CoA epimerase / enoyl-CoA isomerase: fadB.
- (S)-2-Methylbutanoyl-CoA <=> 2-Methylbut-2-enoyl-CoA. (S)-2-Methylbutanoyl-CoA + Acceptor <=> 2-Methylbut-2-enoyl-CoA + Reduced acceptor (R03172, EC 1.3.8.1, 1.3.8.7). Catalysed by butyryl-CoA dehydrogenase: C0058_16030; acyl-CoA dehydrogenase: C0058_08560, C0058_12320, C0058_17850, C0058_21360.
- Links (S)-2-Methylbutanoyl-CoA and CoA. (S)-2-Methylbutanoyl-CoA + Enzyme N6-(dihydrolipoyl)lysine <=> CoA + [Dihydrolipoyllysine-residue (2-methylpropanoyl)transferase] S-(2-methylbutanoyl)dihydrolipoyllysine (R03174, EC 2.3.1.168). Catalysed by 2-oxoisovalerate dehydrogenase E2 component (dihydrolipoyl transacylase): C0058_21860.
- (S,S)-Butane-2,3-diol <=> (S)-Acetoin. (S,S)-Butane-2,3-diol + NAD+ <=> (S)-Acetoin + NADH + H+ (R03707, EC 1.1.1.76). Catalysed by meso-butanediol dehydrogenase / (S,S)-butanediol dehydrogenase / diacetyl reductase: C0058_11810.
- 5-Phosphoribosylamine <=> 5'-Phosphoribosylglycinamide. ATP + 5-Phosphoribosylamine + Glycine <=> ADP + Orthophosphate + 5'-Phosphoribosylglycinamide (R04144, EC 6.3.4.13). Catalysed by phosphoribosylamine---glycine ligase: C0058_03105.
- 5'-Phosphoribosylglycinamide <=> 5'-Phosphoribosyl-N-formylglycinamide. 10-Formyltetrahydrofolate + 5'-Phosphoribosylglycinamide <=> Tetrahydrofolate + 5'-Phosphoribosyl-N-formylglycinamide (R04325, EC 2.1.2.2). Catalysed by phosphoribosylglycinamide formyltransferase 1: C0058_08000.
- 5'-Phosphoribosyl-N-formylglycinamide <=> 2-(Formamido)-N1-(5'-phosphoribosyl)acetamidine. ATP + 5'-Phosphoribosyl-N-formylglycinamide + L-Glutamine + H2O <=> ADP + Orthophosphate + 2-(Formamido)-N1-(5'-phosphoribosyl)acetamidine + L-Glutamate (R04463, EC 6.3.5.3). Catalysed by phosphoribosylformylglycinamidine synthase: C0058_05700.
- 2-(Formamido)-N1-(5'-phosphoribosyl)acetamidine <=> Aminoimidazole ribotide. ATP + 2-(Formamido)-N1-(5'-phosphoribosyl)acetamidine <=> ADP + Orthophosphate + Aminoimidazole ribotide (R04208, EC 6.3.3.1). Catalysed by phosphoribosylformylglycinamidine cyclo-ligase: C0058_08005.
- Aminoimidazole ribotide <=> 5-Carboxyamino-1-(5-phospho-D-ribosyl)imidazole. ATP + Aminoimidazole ribotide + HCO3- <=> ADP + Orthophosphate + 5-Carboxyamino-1-(5-phospho-D-ribosyl)imidazole (R07404, EC 6.3.4.18). Catalysed by 5-(carboxyamino)imidazole ribonucleotide synthase: C0058_32065.
- 5-Carboxyamino-1-(5-phospho-D-ribosyl)imidazole <=> 1-(5-Phospho-D-ribosyl)-5-amino-4-imidazolecarboxylate (R07405, EC 5.4.99.18). Catalysed by 5-(carboxyamino)imidazole ribonucleotide mutase: purE (C0058_32070).
- 1-(5-Phospho-D-ribosyl)-5-amino-4-imidazolecarboxylate <=> 1-(5'-Phosphoribosyl)-5-amino-4-(N-succinocarboxamide)-imidazole. ATP + 1-(5-Phospho-D-ribosyl)-5-amino-4-imidazolecarboxylate + L-Aspartate <=> ADP + Orthophosphate + 1-(5'-Phosphoribosyl)-5-amino-4-(N-succinocarboxamide)-imidazole (R04591, EC 6.3.2.6). Catalysed by phosphoribosylaminoimidazole-succinocarboxamide synthase: C0058_07360.
- 1-(5'-Phosphoribosyl)-5-amino-4-(N-succinocarboxamide)-imidazole <=> 1-(5'-Phosphoribosyl)-5-amino-4-imidazolecarboxamide. 1-(5'-Phosphoribosyl)-5-amino-4-(N-succinocarboxamide)-imidazole <=> Fumarate + 1-(5'-Phosphoribosyl)-5-amino-4-imidazolecarboxamide (R04559, EC 4.3.2.2). Catalysed by adenylosuccinate lyase: C0058_20415.
- 1-(5'-Phosphoribosyl)-5-amino-4-imidazolecarboxamide <=> 1-(5'-Phosphoribosyl)-5-formamido-4-imidazolecarboxamide. 10-Formyltetrahydrofolate + 1-(5'-Phosphoribosyl)-5-amino-4-imidazolecarboxamide <=> Tetrahydrofolate + 1-(5'-Phosphoribosyl)-5-formamido-4-imidazolecarboxamide (R04560, EC 2.1.2.3). Catalysed by phosphoribosylaminoimidazolecarboxamide formyltransferase / IMP cyclohydrolase: purH.
- 5'-Phosphoribosylglycinamide <=> 5'-Phosphoribosyl-N-formylglycinamide. Formate + ATP + 5'-Phosphoribosylglycinamide <=> ADP + Orthophosphate + 5'-Phosphoribosyl-N-formylglycinamide (R06974, EC 6.3.1.21). Catalysed by phosphoribosylglycinamide formyltransferase 2: purT (C0058_05765).
- (2S,3S)-3-Hydroxy-2-methylbutanoyl-CoA <=> 2-Methylacetoacetyl-CoA. (2S,3S)-3-Hydroxy-2-methylbutanoyl-CoA + NAD+ <=> 2-Methylacetoacetyl-CoA + NADH + H+ (R04203, EC 1.1.1.35). Catalysed by 3-hydroxyacyl-CoA dehydrogenase / enoyl-CoA hydratase / 3-hydroxybutyryl-CoA epimerase: C0058_23915; 3-hydroxyacyl-CoA dehydrogenase / enoyl-CoA hydratase / 3-hydroxybutyryl-CoA epimerase / enoyl-CoA isomerase: fadB.
- (2S,3S)-3-Hydroxy-2-methylbutanoyl-CoA <=> 2-Methylbut-2-enoyl-CoA. (2S,3S)-3-Hydroxy-2-methylbutanoyl-CoA <=> 2-Methylbut-2-enoyl-CoA + H2O (R04204, EC 4.2.1.17). Catalysed by enoyl-CoA hydratase: C0058_10095, C0058_16035; 3-hydroxyacyl-CoA dehydrogenase / enoyl-CoA hydratase / 3-hydroxybutyryl-CoA epimerase: C0058_23915; 3-hydroxyacyl-CoA dehydrogenase / enoyl-CoA hydratase / 3-hydroxybutyryl-CoA epimerase / enoyl-CoA isomerase: fadB.
- 2-Octaprenyl-6-methoxy-1,4-benzoquinone <=> 2-Octaprenyl-3-methyl-6-methoxy-1,4-benzoquinone. 2-Octaprenyl-6-methoxy-1,4-benzoquinone + S-Adenosyl-L-methionine <=> 2-Octaprenyl-3-methyl-6-methoxy-1,4-benzoquinone + S-Adenosyl-L-homocysteine (R04990). Catalysed by demethylmenaquinone methyltransferase / 2-methoxy-6-polyprenyl-1,4-benzoquinol methylase: C0058_01955.
- 2-Octaprenyl-3-methyl-5-hydroxy-6-methoxy-1,4-benzoquinone <=> Ubiquinone-8. 2-Octaprenyl-3-methyl-5-hydroxy-6-methoxy-1,4-benzoquinone + S-Adenosyl-L-methionine <=> Ubiquinone-8 + S-Adenosyl-L-homocysteine (R05614, EC 2.1.1.64). Catalysed by 2-polyprenyl-6-hydroxyphenyl methylase / 3-demethylubiquinone-9 3-methyltransferase: C0058_09165.
- meso-2,3-Butanediol <=> (R)-Acetoin. meso-2,3-Butanediol + NAD+ <=> (R)-Acetoin + NADH + H+ (R10505, EC 1.1.1.-). Catalysed by meso-butanediol dehydrogenase / (S,S)-butanediol dehydrogenase / diacetyl reductase: C0058_11810.
- Links Very-long-chain (3R)-3-hydroxyacyl-[acyl-carrier protein] and Very-long-chain 3-oxoacyl-[acyl-carrier protein]. Very-long-chain (3R)-3-hydroxyacyl-[acyl-carrier protein] + NADP+ <=> Very-long-chain 3-oxoacyl-[acyl-carrier protein] + NADPH + H+ (R13263, EC 1.1.1.-). Catalysed by meromycolic acid 3-oxoacyl-[acyl-carrier protein] reductase: C0058_20955.
- UDP-glucose <=> D-Glucose 1-phosphate. UTP + D-Glucose 1-phosphate <=> Diphosphate + UDP-glucose (R00289, EC 2.7.7.9). Catalysed by UTP--glucose-1-phosphate uridylyltransferase: galU (C0058_15575).
- D-Fructose <=> D-Fructose 6-phosphate. ATP + D-Fructose <=> ADP + D-Fructose 6-phosphate (R00760, EC 2.7.1.4). Catalysed by fructokinase: C0058_17290.
- (S)-3-Methyl-2-oxopentanoic acid + Enzyme N6-(lipoyl)lysine <=> [Dihydrolipoyllysine-residue (2-methylpropanoyl)transferase] S-(2-methylbutanoyl)dihydrolipoyllysine + CO2 (R04225, EC 1.2.4.4). Catalysed by 2-oxoisovalerate dehydrogenase E1 component subunit alpha: C0058_21850; 2-oxoisovalerate dehydrogenase E1 component subunit beta: C0058_21855.
- Enzyme N6-(dihydrolipoyl)lysine + NAD+ <=> Enzyme N6-(lipoyl)lysine + NADH + H+ (R07618, EC 1.8.1.4). Catalysed by dihydrolipoyl dehydrogenase: lpdA.

## Other genes on the map
- C0058_29505: thiosulfate sulfurtransferase GlpE [K02439; EC 2.8.1.1]
- C0058_24160: phosphate acyltransferase PlsX [K03621; EC 2.3.1.274]
- C0058_21930: mycothione reductase [K10531; EC 1.14.13.195, 1.14.13.196]
- aguB (C0058_01395): (GenBank) N-carbamoylputrescine amidase [K12251; EC 3.5.1.53]

## Modules complete in this genome
- Valine/isoleucine biosynthesis, pyruvate => valine / 2-oxobutanoate => isoleucine (M00019)
- Cysteine biosynthesis, serine => cysteine (M00021)
- Shikimate pathway, phosphoenolpyruvate + erythrose-4P => chorismate (M00022)
- Tryptophan biosynthesis, chorismate => tryptophan (M00023)
- Phenylalanine biosynthesis, chorismate => phenylpyruvate => phenylalanine (M00024)
- Riboflavin biosynthesis, plants and bacteria, GTP => riboflavin/FMN/FAD (M00125)
- Histidine biosynthesis, PRPP => histidine (M00026)
- Tyrosine biosynthesis, chorismate => arogenate => tyrosine (M00040)
- Ubiquinone biosynthesis, prokaryotes, chorismate (+ polyprenyl-PP) => ubiquinol (M00117)
- Threonine biosynthesis, aspartate => homoserine => threonine (M00018)
- Leucine biosynthesis, 2-oxoisovalerate => 2-oxoisocaproate (M00432)
- dTDP-L-Rha biosynthesis, Glc-1P => dTDP-L-Rha (M00793)
